AGORA2 Veillonella parvula ATCC 17745: Fatty acid oxidation
Organism: Veillonella parvula ATCC 17745
11 reactions and 10 genes.

- Acetyl-CoA + Butanoyl-CoA <-> 3-Oxohexanoyl-CoA + CoA in the cytosol. acetyl-CoA C-acyltransferase (butanoyl-CoA) (r) (EC 2.3.1.16), encoded by HMPREF1035_RS01340 or (WP_004693340.1 or HMPREF1035_RS01340).
- Acetyl-CoA + Hexanoyl-CoA (n-C6:0CoA) <-> 3-Oxooctanoyl-CoA + CoA in the cytosol. acetyl-CoA C-acyltransferase (hexanoyl-CoA) (r) (EC 2.3.1.16), encoded by HMPREF1035_RS01340.
- Acetyl-CoA + Octanoyl-CoA (n-C8:0CoA) <-> 3-Oxodecanoyl-CoA + CoA in the cytosol. acetyl-CoA C-acyltransferase (octanoyl-CoA) (r) (EC 2.3.1.16), encoded by HMPREF1035_RS01340.
- Acetyl-CoA + Decanoyl-CoA (n-C10:0CoA) <-> 3-Oxododecanoyl-CoA + CoA in the cytosol. acetyl-CoA C-acyltransferase (decanoyl-CoA) (r) (EC 2.3.1.16), encoded by HMPREF1035_RS01340.
- Acetyl-CoA + Dodecanoyl-CoA (n-C12:0CoA) <-> 3-Oxotetradecanoyl-CoA + CoA in the cytosol. acetyl-CoA C-acyltransferase (dodecanoyl-CoA) (r) (EC 2.3.1.16), encoded by HMPREF1035_RS01340.
- Acetyl-CoA + Tetradecanoyl-CoA (n-C14:0CoA) <-> 3-oxopalmitoyl-CoA(4-) + CoA in the cytosol. acetyl-CoA C-acyltransferase (tetradecanoyl-CoA) (r) (EC 2.3.1.16), encoded by HMPREF1035_RS01340.
- H2O + O-Acylcarnitine <-> R total + L-Carnitine + H+ in the cytosol. O-Acylcarnitine acylhydrolase, encoded by WP_004695191.1.
- Acetyl-CoA + ATP + Bicarbonate -> ADP + H+ + Malonyl-CoA + phosphate in the cytosol. Acetyl Coenzyme A Carboxylase (EC 6.4.1.2), encoded by HMPREF1035_RS09320.
- acyl carrier protein + Malonyl-CoA <-> CoA + Malonyl-[acyl-carrier protein] in the cytosol. Malonyl Coenzyme A-Acp Transacylase (EC 2.3.1.85), encoded by fabD [WP_004693437.1] or HMPREF1035_RS01575.
- acyl carrier protein + Acetyl-CoA <-> Acetyl-ACP + CoA in the cytosol. Acetyl Coenzyme A Acp Transacylase (EC 2.3.1.38), encoded by HMPREF1035_RS01595 and HMPREF1035_RS01565.
- O2 + Palmitoyl-CoA (n-C16:0CoA) + All-trans-Retinol -> Retinyl Palmitate + CoA + H2O in the cytosol. Palmitoyl-CoA:retinol O-acyltransferase, encoded by WP_071587109.1 or HMPREF1035_RS04440.